One subsystem of AGORA2 Escherichia coli E1520, a genome-scale metabolic model of Escherichia coli E1520, version 2.01: 204 reactions and 68 genes (part 2 of 2).

reaction | equation | compartment | EC | gene rule | PMID
isotetradecanoyl-glycerol-3-phosphate O-acyltransferase | Glycerol 3-phosphate + H+ + fa1coa,Iso-C14:0 CoA Isotetradecanoyl-CoA -> 1-isotetradecanoyl-sn-glycerol 3-phosphate (12-methyl-tridecanoyl, iso-C14) + CoA | cytosol | 2.3.1.15 | (WP_001272790.1 or ERCG_RS07265) or (ERCG_RS18120 and ERCG_RS09515) | -
isotetradecanoyl-1-acylglycerol-3-phosphate O-acyltransferase | 1-isotetradecanoyl-sn-glycerol 3-phosphate (12-methyl-tridecanoyl, iso-C14) + fa1coa,Iso-C14:0 CoA Isotetradecanoyl-CoA -> CoA + H+ + 1,2-diisotetradecanoyl-sn-glycerol 3-phosphate (12-methyl-tridecanoyl, iso-C14) | cytosol | 2.3.1.51 | WP_000965722.1 or ERCG_RS09320 | -
isotetradecanoyl-phosphatidate cytidylyltransferase | CTP + H+ + 1,2-diisotetradecanoyl-sn-glycerol 3-phosphate (12-methyl-tridecanoyl, iso-C14) -> CDP-1,2-diisotetradecanoylglycerol (12-methyl-tridecanoyl, iso-C14) + Diphosphate | cytosol | 2.7.7.41 | ERCG_RS16560 or WP_000922446.1 or ERCG_RS04755 | -
isotetradecanoyl-CDPdiacylglycerolsn-glycerol-3-phosphate 3-phosphatidyltransferase | CDP-1,2-diisotetradecanoylglycerol (12-methyl-tridecanoyl, iso-C14) + Glycerol 3-phosphate -> CMP + H+ + Phosphatidylglycerophosphate (12-methyltridecanoyl, iso-C14) | cytosol | 2.7.8.5 | ERCG_RS14140 or WP_001160187.1 | -
isotetradecanoyl-Phosphatidylglycerophosphate phosphohydrolase | H2O + Phosphatidylglycerophosphate (12-methyltridecanoyl, iso-C14) -> Phosphatidylglycerol (12-methyltridecanoyl, iso-C14) + phosphate | cytosol | 3.1.3.27 | (ERCG_RS21550 or WP_000154044.1) or (WP_001256538.1 or ERCG_RS17300) | -
isotetradecanoyl-CDPdiacylglycerol-serine O-phosphatidyltransferase | CDP-1,2-diisotetradecanoylglycerol (12-methyl-tridecanoyl, iso-C14) + L-serine -> CMP + H+ + Phosphatidylserine (12-methyl-tridecanoyl, iso-C14) | cytosol | 2.7.8.8 | ERCG_RS10535 | -
isotetradecanoyl-phosphatidylserine decarboxylase | H+ + Phosphatidylserine (12-methyl-tridecanoyl, iso-C14) -> CO2 + Phosphatidylethanolamine (12-methyl-tridecanoyl, iso-C14) | cytosol | 4.1.1.65 | ERCG_RS06670 | -
isopentadecanoyl-glycerol-3-phosphate O-acyltransferase | Glycerol 3-phosphate + H+ + fa3coa,Iso-C15:0 CoA Isopentadecanoyl-CoA -> 1-isopentadecanoyl-sn-glycerol 3-phosphate (13-methyl-tetradecanoyl, iso-C15) + CoA | cytosol | 2.3.1.15 | (ERCG_RS07265 or WP_001272790.1) or (ERCG_RS09515 and ERCG_RS18120) | -
isopentadecanoyl-1-acylglycerol-3-phosphate O-acyltransferase | 1-isopentadecanoyl-sn-glycerol 3-phosphate (13-methyl-tetradecanoyl, iso-C15) + fa3coa,Iso-C15:0 CoA Isopentadecanoyl-CoA -> CoA + H+ + 1,2-diisopentadecanoyl-sn-glycerol 3-phosphate (13-methyl-tetradecanoyl, iso-C15) | cytosol | 2.3.1.51 | ERCG_RS09320 or WP_000965722.1 | -
isopentadecanoyl-phosphatidate cytidylyltransferase | CTP + H+ + 1,2-diisopentadecanoyl-sn-glycerol 3-phosphate (13-methyl-tetradecanoyl, iso-C15) -> CDP-1,2-diisopentadecanoylglycerol (13-methyl-tetradecanoyl, iso-C15) + Diphosphate | cytosol | 2.7.7.41 | ERCG_RS16560 or WP_000922446.1 or ERCG_RS04755 | -
isopentadecanoyl-CDPdiacylglycerolsn-glycerol-3-phosphate 3-phosphatidyltransferase | CDP-1,2-diisopentadecanoylglycerol (13-methyl-tetradecanoyl, iso-C15) + Glycerol 3-phosphate -> CMP + H+ + Phosphatidylglycerophosphate (13-methyltetradecanoyl, iso-C15) | cytosol | 2.7.8.5 | ERCG_RS14140 or WP_001160187.1 | -
isopentadecanoyl-Phosphatidylglycerophosphate phosphohydrolase | H2O + Phosphatidylglycerophosphate (13-methyltetradecanoyl, iso-C15) -> Phosphatidylglycerol (13-methyltetradecanoyl, iso-C15) + phosphate | cytosol | 3.1.3.27 | (WP_000154044.1 or ERCG_RS21550) or (ERCG_RS17300 or WP_001256538.1) | -
isopentadecanoyl-CDPdiacylglycerol-serine O-phosphatidyltransferase | CDP-1,2-diisopentadecanoylglycerol (13-methyl-tetradecanoyl, iso-C15) + L-serine -> CMP + H+ + Phosphatidylserine (13-methyl-tetradecanoyl, iso-C15) | cytosol | 2.7.8.8 | ERCG_RS10535 | -
isopentadecanoyl-phosphatidylserine decarboxylase | H+ + Phosphatidylserine (13-methyl-tetradecanoyl, iso-C15) -> CO2 + Phosphatidylethanolamine (13-methyl-tetradecanoyl, iso-C15) | cytosol | 4.1.1.65 | ERCG_RS06670 | -
isohexadecanoyl-glycerol-3-phosphate O-acyltransferase | Glycerol 3-phosphate + H+ + fa6coa,Iso-C16:0 CoA Isohexadecanoyl-CoA -> 1-isohexadecanoyl-sn-glycerol 3-phosphate (14-methyl-pentadecanoyl, iso-C16) + CoA | cytosol | 2.3.1.15 | (WP_001272790.1 or ERCG_RS07265) or (ERCG_RS18120 and ERCG_RS09515) | -
isohexadecanoyl-1-acylglycerol-3-phosphate O-acyltransferase | 1-isohexadecanoyl-sn-glycerol 3-phosphate (14-methyl-pentadecanoyl, iso-C16) + fa6coa,Iso-C16:0 CoA Isohexadecanoyl-CoA -> CoA + H+ + 1,2-diisohexadecanoyl-sn-glycerol 3-phosphate (14-methyl-pentadecanoyl, iso-C16) | cytosol | 2.3.1.51 | WP_000965722.1 or ERCG_RS09320 | -
isohexadecanoyl-phosphatidate cytidylyltransferase | CTP + H+ + 1,2-diisohexadecanoyl-sn-glycerol 3-phosphate (14-methyl-pentadecanoyl, iso-C16) -> CDP-1,2-diisohexadecanoylglycerol (14-methyl-pentadecanoyl, iso-C16) + Diphosphate | cytosol | 2.7.7.41 | WP_000922446.1 or ERCG_RS04755 or ERCG_RS16560 | -
isohexadecanoyl-CDPdiacylglycerolsn-glycerol-3-phosphate 3-phosphatidyltransferase | CDP-1,2-diisohexadecanoylglycerol (14-methyl-pentadecanoyl, iso-C16) + Glycerol 3-phosphate -> CMP + H+ + Phosphatidylglycerophosphate (14-methylpentadecanoyl, iso-C16) | cytosol | 2.7.8.5 | ERCG_RS14140 or WP_001160187.1 | -
isohexadecanoyl-Phosphatidylglycerophosphate phosphohydrolase | H2O + Phosphatidylglycerophosphate (14-methylpentadecanoyl, iso-C16) -> Phosphatidylglycerol (14-methylpentadecanoyl, iso-C16) + phosphate | cytosol | 3.1.3.27 | (WP_000154044.1 or ERCG_RS21550) or (WP_001256538.1 or ERCG_RS17300) | -
isohexadecanoyl-CDPdiacylglycerol-serine O-phosphatidyltransferase | CDP-1,2-diisohexadecanoylglycerol (14-methyl-pentadecanoyl, iso-C16) + L-serine -> CMP + H+ + Phosphatidylserine (14-methyl-pentadecanoyl, iso-C16) | cytosol | 2.7.8.8 | ERCG_RS10535 | -
isohexadecanoyl-phosphatidylserine decarboxylase | H+ + Phosphatidylserine (14-methyl-pentadecanoyl, iso-C16) -> CO2 + Phosphatidylethanolamine (14-methyl-pentadecanoyl, iso-C16) | cytosol | 4.1.1.65 | ERCG_RS06670 | -
isoheptadecanoyl-glycerol-3-phosphate O-acyltransferase | Glycerol 3-phosphate + fa11coa, Iso-C17:0 CoA Isoheptadecanoyl-CoA -> 1-isoheptadecanoyl-sn-glycerol 3-phosphate (15-methyl-hexadecanoyl, iso-C17) + CoA | cytosol | 2.3.1.15 | (WP_001272790.1 or ERCG_RS07265) or (ERCG_RS09515 and ERCG_RS18120) | -
isoheptadecanoyl-1-acylglycerol-3-phosphate O-acyltransferase | 1-isoheptadecanoyl-sn-glycerol 3-phosphate (15-methyl-hexadecanoyl, iso-C17) + fa11coa, Iso-C17:0 CoA Isoheptadecanoyl-CoA -> CoA + 1,2-diisoheptadecanoyl-sn-glycerol 3-phosphate (15-methyl-hexadecanoyl, iso-C17) | cytosol | 2.3.1.51 | ERCG_RS09320 or WP_000965722.1 | -
isoheptadecanoyl-phosphatidate cytidylyltransferase | CTP + H+ + 1,2-diisoheptadecanoyl-sn-glycerol 3-phosphate (15-methyl-hexadecanoyl, iso-C17) -> CDP-1,2-diisoheptadecanoylglycerol (15-methyl-hexadecanoyl, iso-C17) + Diphosphate | cytosol | 2.7.7.41 | WP_000922446.1 or ERCG_RS04755 or ERCG_RS16560 | -
isoheptadecanoyl-CDPdiacylglycerolsn-glycerol-3-phosphate 3-phosphatidyltransferase | CDP-1,2-diisoheptadecanoylglycerol (15-methyl-hexadecanoyl, iso-C17) + Glycerol 3-phosphate -> CMP + H+ + Phosphatidylglycerophosphate (15-methyl-hexadecanoyl, iso-C17) | cytosol | 2.7.8.5 | WP_001160187.1 or ERCG_RS14140 | -
isoheptadecanoyl-Phosphatidylglycerophosphate phosphohydrolase | H2O + Phosphatidylglycerophosphate (15-methyl-hexadecanoyl, iso-C17) -> Phosphatidylglycerol (15-methyl-hexadecanoyl, iso-C17) + phosphate | cytosol | 3.1.3.27 | (WP_000154044.1 or ERCG_RS21550) or (ERCG_RS17300 or WP_001256538.1) | -
isoheptadecanoyl-CDPdiacylglycerol-serine O-phosphatidyltransferase | CDP-1,2-diisoheptadecanoylglycerol (15-methyl-hexadecanoyl, iso-C17) + L-serine -> CMP + H+ + Phosphatidylserine (15-methyl-hexadecanoyl, iso-C17) | cytosol | 2.7.8.8 | ERCG_RS10535 | -
isoheptadecanoyl-phosphatidylserine decarboxylase | H+ + Phosphatidylserine (15-methyl-hexadecanoyl, iso-C17) -> CO2 + Phosphatidylethanolamine (15-methyl-hexadecanoyl, iso-C17) | cytosol | 4.1.1.65 | ERCG_RS06670 | -
Glycerol-3-Phosphate Dehydrogenase (NAD) | Glycerol 3-phosphate + NAD+ <-> Dihydroxyacetone phosphate + H+ + NADH | cytosol | 1.1.1.94 | ERCG_RS03910 or ERCG_RS03910 | -
Alkaline Phosphatase | Dihydroxyacetone phosphate + H2O -> glycerone + phosphate | cytosol | 3.1.3.1 | ERCG_RS21720 or WP_001351635.1 | -
Acyl-CoA:glycerone-phosphate O-acyltransferase | Acyl coenzyme A + Dihydroxyacetone phosphate <-> 1-acylglycerone 3-phosphate(2-) + CoA + H+ | cytosol | - | WP_001122777.1 or ERCG_RS07415 | -
glycerol-3-phosphate dehydrogenase (NADP) | Glycerol 3-phosphate + NADP+ -> Dihydroxyacetone phosphate + H+ + NADPH | cytosol | 1.1.1.94 | ERCG_RS03910 or ERCG_RS03910 | -
glycerol-3-phosphate dehydrogenase (ubiquinone-8) | Glycerol 3-phosphate + Ubiquinone-8 -> Dihydroxyacetone phosphate + Ubiquinol-8 | cytosol | 1.1.99.5 | (ERCG_RS03045 or WP_000448136.1) or ((WP_001209928.1 or ERCG_RS12405) and ERCG_RS12410) | -
glycerol-3-phosphate dehydrogenase (menaquinone-8) | Glycerol 3-phosphate + Menaquinone 8 -> Dihydroxyacetone phosphate + Menaquinol 8 | cytosol | 1.1.99.5 | (WP_000448136.1 or ERCG_RS03045) or (ERCG_RS12410 and (WP_001209928.1 or ERCG_RS12405)) | -
glycerol-3-phosphate dehydrogenase (demethylmenaquinone-8) | 2-Demethylmenaquinone 8 + Glycerol 3-phosphate -> 2-Demethylmenaquinol 8 + Dihydroxyacetone phosphate | cytosol | 1.1.99.5 | (WP_000448136.1 or ERCG_RS03045) or (ERCG_RS12410 and (WP_001209928.1 or ERCG_RS12405)) | -
glycerol 3 phosphate dehydrogenase FAD irreversible | FAD + Glycerol 3-phosphate -> Dihydroxyacetone phosphate + FADH2 | cytosol | - | (WP_001209928.1 or ERCG_RS12405) or (ERCG_RS03045 or WP_000448136.1) or ERCG_RS12410 | -
Phosphatidylserine syntase (n-C14:0) | CDP-1,2-ditetradecanoylglycerol + L-serine -> CMP + H+ + phosphatidylserine (ditetradecanoyl, n-C14:0) | cytosol | 2.7.8.8 | ERCG_RS10535 | -
Phosphatidylserine decarboxylase (n-C14:0) | H+ + phosphatidylserine (ditetradecanoyl, n-C14:0) -> CO2 + phosphatidylethanolamine (ditetradecanoyl, n-C14:0) | cytosol | 4.1.1.65 | ERCG_RS06670 | -
N-Acyl-L-amino-acid amidohydrolase | N-Acyl-L-amino acid + H2O <-> R total + H+ + L-2-Amino acid | cytosol | - | WP_001277801.1 | -
6-carboxyhexanoate-CoA ligase | ATP + CoA + Pimelate -> AMP + Pimeloyl-CoA + Diphosphate | cytosol | 6.2.1.14 | - | -
diacylglycerol kinase (n-C12:0) | 1,2-Diacyl-sn-glycerol (didodecanoyl, n-C12:0) + ATP -> ADP + H+ + 1,2-didodecanoyl-sn-glycerol 3-phosphate | cytosol | 2.7.1.107 | ERCG_RS07260 or WP_000002907.1 | -
diacylglycerol kinase (n-C14:0) | 1,2-Diacyl-sn-glycerol (ditetradecanoyl, n-C14:0) + ATP -> ADP + H+ + 1,2-ditetradecanoyl-sn-glycerol 3-phosphate | cytosol | 2.7.1.107 | ERCG_RS07260 or WP_000002907.1 | -
diacylglycerol kinase (n-C14:1) | 1,2-Diacyl-sn-glycerol (ditetradec-7-enoyl, n-C14:1) + ATP -> ADP + H+ + 1,2-ditetradec-7-enoyl-sn-glycerol 3-phosphate | cytosol | 2.7.1.107 | WP_000002907.1 or ERCG_RS07260 | -
diacylglycerol kinase (n-C16:0) | 1,2-Diacyl-sn-glycerol (dihexadecanoyl, n-C16:0) + ATP -> ADP + H+ + 1,2-dihexadecanoyl-sn-glycerol 3-phosphate | cytosol | 2.7.1.107 | ERCG_RS07260 or WP_000002907.1 | -
diacylglycerol kinase (n-C16:1) | 1,2-Diacyl-sn-glycerol (dihexadec-9-enoyl, n-C16:1) + ATP -> ADP + H+ + 1,2-dihexadec-9-enoyl-sn-glycerol 3-phosphate | cytosol | 2.7.1.107 | ERCG_RS07260 or WP_000002907.1 | -
diacylglycerol kinase (n-C18:0) | 1,2-Diacyl-sn-glycerol (dioctadecanoyl, n-C18:0) + ATP -> ADP + H+ + 1,2-dioctadecanoyl-sn-glycerol 3-phosphate | cytosol | 2.7.1.107 | ERCG_RS07260 or WP_000002907.1 | -
diacylglycerol kinase (n-C18:1) | 1,2-Diacyl-sn-glycerol (dioctadec-11-enoyl, n-C18:1) + ATP -> ADP + H+ + 1,2-dioctadec-11-enoyl-sn-glycerol 3-phosphate | cytosol | 2.7.1.107 | WP_000002907.1 or ERCG_RS07260 | -
Ethanolamine-Phosphate Cytidylyltransferase | (2-Aminoethyl)phosphonate + CTP + H+ -> CMP-2-aminoethylphosphonate + Diphosphate | cytosol | 2.7.7.14 | ERCG_RS20445 | -
Glycerophosphodiester Phosphodiesterase (Glycerophosphocholine) | sn-Glycero-3-phosphocholine + H2O -> Choline + Glycerol 3-phosphate + H+ | cytosol | 3.1.4.2, 3.1.4.46 | (WP_000073599.1 or ERCG_RS03140 or WP_000779105.1) or ERCG_RS12420 | -
Choline dehydrogenase (NADP) | Choline + NADP+ <-> betaine aldehyde + H+ + NADPH | cytosol | - | WP_032187852.1 or ERCG_RS06150 or ERCG_RS17505 or ERCG_RS03830 or WP_000737357.1 or WP_001058802.1 or ERCG_RS21965 | -
Phosphatidylcholine:Sterol O-Acyltransferase | cholesterol + Phosphatidylcholine -> lysophosphatidylcholine + cholesterol ester | cytosol | 2.3.1.43 | WP_000524970.1 or WP_000118826.1 or ERCG_RS19840 | -
Lysolecithin 2,3-acylmutase | 2-Acyl-Sn-Glycero-3-Phosphocholine <-> lysophosphatidylcholine | cytosol | - | WP_000071134.1 or ERCG_RS10070 | -
anteisoheptadecanoyl-Diacylglycerol kinase | 1,2-Dianteisoheptadecanoyl-sn-glycerol + ATP -> ADP + H+ + 1,2-dianteisoheptadecanoyl-sn-glycerol 3-phosphate (14-methyl-hexadecanoyl, anteiso-C17) | cytosol | 2.7.1.107 | ERCG_RS07260 or WP_000002907.1 | -
anteisopentadecanoyl-Diacylglycerol kinase | 1,2-Dianteisopentadecanoyl-sn-glycerol + ATP -> ADP + H+ + 1,2-dianteisopentadecanoyl-sn-glycerol 3-phosphate (12-methyl-tetradecanoyl, anteiso-C15) | cytosol | 2.7.1.107 | ERCG_RS07260 or WP_000002907.1 | -
isoheptadecanoyl-Diacylglycerol kinase | 1,2-Diisoheptadecanoyl-sn-glycerol + ATP -> ADP + H+ + 1,2-diisoheptadecanoyl-sn-glycerol 3-phosphate (15-methyl-hexadecanoyl, iso-C17) | cytosol | 2.7.1.107 | WP_000002907.1 or ERCG_RS07260 | -
isohexadecanoyl-Diacylglycerol kinase | 1,2-Diisohexadecanoyl-sn-glycerol + ATP -> ADP + H+ + 1,2-diisohexadecanoyl-sn-glycerol 3-phosphate (14-methyl-pentadecanoyl, iso-C16) | cytosol | 2.7.1.107 | WP_000002907.1 or ERCG_RS07260 | -
isopentadecanoyl-Diacylglycerol kinase | 1,2-Diisopentadecanoyl-sn-glycerol + ATP -> ADP + H+ + 1,2-diisopentadecanoyl-sn-glycerol 3-phosphate (13-methyl-tetradecanoyl, iso-C15) | cytosol | 2.7.1.107 | ERCG_RS07260 or WP_000002907.1 | -
isotetradecanoyl-Diacylglycerol kinase | 1,2-Diisotetradecanoyl-sn-glycerol + ATP -> ADP + H+ + 1,2-diisotetradecanoyl-sn-glycerol 3-phosphate (12-methyl-tridecanoyl, iso-C14) | cytosol | 2.7.1.107 | WP_000002907.1 or ERCG_RS07260 | -
Lysophospholipase L1 (2-acylglycerophosphoethanolamine, n-C12:0) | 1-Acyl-sn-glycero-3-phosphoethanolamine (n-C12:0) + H2O -> laurate + sn-Glycero-3-phosphoethanolamine + H+ | cytosol | 3.1.1.5 | ERCG_RS00900 or WP_000487640.1 | -
Glycerophosphodiester phosphodiesterase (Glycerophosphoethanolamine) | sn-Glycero-3-phosphoethanolamine + H2O -> Ethanolamine + Glycerol 3-phosphate + H+ | cytosol | 3.1.4.46 | (ERCG_RS03140 or WP_000073599.1 or WP_000779105.1) or ERCG_RS12420 | -
Lysophospholipase L1 (2-acylglycerophosphoethanolamine, n-C14:0) | 1-Acyl-sn-glycero-3-phosphoethanolamine (n-C14:0) + H2O -> sn-Glycero-3-phosphoethanolamine + H+ + tetradecanoate (n-C14:0) | cytosol | 3.1.1.5 | WP_000487640.1 or ERCG_RS00900 | -
Lysophospholipase L1 (2-acylglycerophosphoethanolamine, n-C14:1) | 1-Acyl-sn-glycero-3-phosphoethanolamine (n-C14:1) + H2O -> sn-Glycero-3-phosphoethanolamine + H+ + tetradecenoate (n-C14:1) | cytosol | 3.1.1.5 | ERCG_RS00900 or WP_000487640.1 | -
Lysophospholipase L1 (2-acylglycerophosphoethanolamine, n-C16:0) | 1-Acyl-sn-glycero-3-phosphoethanolamine (n-C16:0) + H2O -> sn-Glycero-3-phosphoethanolamine + H+ + Hexadecanoate (n-C16:0) | cytosol | 3.1.1.5 | WP_000487640.1 or ERCG_RS00900 | -
Lysophospholipase L1 (2-acylglycerophosphoethanolamine, n-C16:1) | 1-Acyl-sn-glycero-3-phosphoethanolamine (n-C16:1) + H2O -> sn-Glycero-3-phosphoethanolamine + H+ + Hexadecenoate (n-C16:1) | cytosol | 3.1.1.5 | ERCG_RS00900 or WP_000487640.1 | -
Lysophospholipase L1 (2-acylglycerophosphoethanolamine, n-C18:0) | 1-Acyl-sn-glycero-3-phosphoethanolamine (n-C18:0) + H2O -> sn-Glycero-3-phosphoethanolamine + H+ + octadecanoate (n-C18:0) | cytosol | 3.1.1.5 | WP_000487640.1 or ERCG_RS00900 | -
Lysophospholipase L1 (2-acylglycerophosphoethanolamine, n-C18:1) | 1-Acyl-sn-glycero-3-phosphoethanolamine (n-C18:1) + H2O -> sn-Glycero-3-phosphoethanolamine + H+ + octadecenoate (n-C18:1) | cytosol | 3.1.1.5 | ERCG_RS00900 or WP_000487640.1 | -
Lysophospholipase L1 (2-acylglycerophosphoglycerol, n-C12:0) | 1-Acyl-sn-glycero-3-phosphoglycerol (n-C12:0) + H2O -> laurate + Glycerophosphoglycerol + H+ | cytosol | 3.1.1.5 | ERCG_RS00900 or WP_000487640.1 | -
Glycerophosphodiester phosphodiesterase (Glycerophosphoglycerol) | Glycerophosphoglycerol + H2O -> Glycerol 3-phosphate + Glycerol + H+ | cytosol | 3.1.4.46 | (WP_000779105.1 or WP_000073599.1 or ERCG_RS03140) or ERCG_RS12420 | -
Lysophospholipase L1 (2-acylglycerophosphoglycerol, n-C14:0) | 1-Acyl-sn-glycero-3-phosphoglycerol (n-C14:0) + H2O -> Glycerophosphoglycerol + H+ + tetradecanoate (n-C14:0) | cytosol | 3.1.1.5 | ERCG_RS00900 or WP_000487640.1 | -
Lysophospholipase L1 (2-acylglycerophosphoglycerol, n-C14:1) | 1-Acyl-sn-glycero-3-phosphoglycerol (n-C14:1) + H2O -> Glycerophosphoglycerol + H+ + tetradecenoate (n-C14:1) | cytosol | 3.1.1.5 | ERCG_RS00900 or WP_000487640.1 | -
Lysophospholipase L1 (2-acylglycerophosphoglycerol, n-C16:0) | 1-Acyl-sn-glycero-3-phosphoglycerol (n-C16:0) + H2O -> Glycerophosphoglycerol + H+ + Hexadecanoate (n-C16:0) | cytosol | 3.1.1.5 | WP_000487640.1 or ERCG_RS00900 | -
Lysophospholipase L1 (2-acylglycerophosphoglycerol, n-C16:1) | 1-Acyl-sn-glycero-3-phosphoglycerol (n-C16:1) + H2O -> Glycerophosphoglycerol + H+ + Hexadecenoate (n-C16:1) | cytosol | 3.1.1.5 | WP_000487640.1 or ERCG_RS00900 | -
Lysophospholipase L1 (2-acylglycerophosphoglycerol, n-C18:0) | 1-Acyl-sn-glycero-3-phosphoglycerol (n-C18:0) + H2O -> Glycerophosphoglycerol + H+ + octadecanoate (n-C18:0) | cytosol | 3.1.1.5 | WP_000487640.1 or ERCG_RS00900 | -
Lysophospholipase L1 (2-acylglycerophosphoglycerol, n-C18:1) | 1-Acyl-sn-glycero-3-phosphoglycerol (n-C18:1) + H2O -> Glycerophosphoglycerol + H+ + octadecenoate (n-C18:1) | cytosol | 3.1.1.5 | WP_000487640.1 or ERCG_RS00900 | -
Lysophospholipase L2 (2-acylglycerophosphotidate, n-C12:0) | 2-dodecanoyl-sn-glycerol 3-phosphate + H2O -> laurate + Glycerol 3-phosphate + 2 H+ | cytosol | 3.1.1.5 | WP_000487640.1 or ERCG_RS00900 | -
Lysophospholipase L2 (2-acylglycerophosphotidate, n-C14:0) | 2-tetradecanoyl-sn-glycerol 3-phosphate + H2O -> Glycerol 3-phosphate + 2 H+ + tetradecanoate (n-C14:0) | cytosol | 3.1.1.5 | ERCG_RS00900 or WP_000487640.1 | -
Lysophospholipase L2 (2-acylglycerophosphotidate, n-C14:1) | 2-tetradec-7-enoyl-sn-glycerol 3-phosphate + H2O -> Glycerol 3-phosphate + 2 H+ + tetradecenoate (n-C14:1) | cytosol | 3.1.1.5 | ERCG_RS00900 or WP_000487640.1 | -
Lysophospholipase L2 (2-acylglycerophosphotidate, n-C16:0) | 2-hexadecanoyl-sn-glycerol 3-phosphate + H2O -> Glycerol 3-phosphate + 2 H+ + Hexadecanoate (n-C16:0) | cytosol | 3.1.1.5 | ERCG_RS00900 or WP_000487640.1 | -
Lysophospholipase L2 (2-acylglycerophosphotidate, n-C16:1) | 2-hexadec-9-enoyl-sn-glycerol 3-phosphate + H2O -> Glycerol 3-phosphate + 2 H+ + Hexadecenoate (n-C16:1) | cytosol | 3.1.1.5 | ERCG_RS00900 or WP_000487640.1 | -
Lysophospholipase L2 (2-acylglycerophosphotidate, n-C18:0) | 2-octadecanoyl-sn-glycerol 3-phosphate + H2O -> Glycerol 3-phosphate + 2 H+ + octadecanoate (n-C18:0) | cytosol | 3.1.1.5 | WP_000487640.1 or ERCG_RS00900 | -
Lysophospholipase L2 (2-acylglycerophosphotidate, n-C18:1) | 2-octadec-11-enoyl-sn-glycerol 3-phosphate + H2O -> Glycerol 3-phosphate + 2 H+ + octadecenoate (n-C18:1) | cytosol | 3.1.1.5 | ERCG_RS00900 or WP_000487640.1 | -
Lysophospholipase L2 (2-acylglycerophosphoethanolamine, n-C12:0) | 2-Acyl-sn-glycero-3-phosphoethanolamine (n-C12:0) + H2O -> laurate + sn-Glycero-3-phosphoethanolamine + H+ | cytosol | 3.1.1.5 | WP_000487640.1 or ERCG_RS00900 | -
Lysophospholipase L2 (2-acylglycerophosphoethanolamine, n-C14:0) | 2-Acyl-sn-glycero-3-phosphoethanolamine (n-C14:0) + H2O -> sn-Glycero-3-phosphoethanolamine + H+ + tetradecanoate (n-C14:0) | cytosol | 3.1.1.5 | WP_000487640.1 or ERCG_RS00900 | -
Lysophospholipase L2 (2-acylglycerophosphoethanolamine, n-C14:1) | 2-Acyl-sn-glycero-3-phosphoethanolamine (n-C14:1) + H2O -> sn-Glycero-3-phosphoethanolamine + H+ + tetradecenoate (n-C14:1) | cytosol | 3.1.1.5 | WP_000487640.1 or ERCG_RS00900 | -
Lysophospholipase L2 (2-acylglycerophosphoethanolamine, n-C16:0) | 2-Acyl-sn-glycero-3-phosphoethanolamine (n-C16:0) + H2O -> sn-Glycero-3-phosphoethanolamine + H+ + Hexadecanoate (n-C16:0) | cytosol | 3.1.1.5 | ERCG_RS00900 or WP_000487640.1 | -
Lysophospholipase L2 (2-acylglycerophosphoethanolamine, n-C16:1) | 2-Acyl-sn-glycero-3-phosphoethanolamine (n-C16:1) + H2O -> sn-Glycero-3-phosphoethanolamine + H+ + Hexadecenoate (n-C16:1) | cytosol | 3.1.1.5 | WP_000487640.1 or ERCG_RS00900 | -
Lysophospholipase L2 (2-acylglycerophosphoethanolamine, n-C18:0) | 2-Acyl-sn-glycero-3-phosphoethanolamine (n-C18:0) + H2O -> sn-Glycero-3-phosphoethanolamine + H+ + octadecanoate (n-C18:0) | cytosol | 3.1.1.5 | ERCG_RS00900 or WP_000487640.1 | -
Lysophospholipase L2 (2-acylglycerophosphoethanolamine, n-C18:1) | 2-Acyl-sn-glycero-3-phosphoethanolamine (n-C18:1) + H2O -> sn-Glycero-3-phosphoethanolamine + H+ + octadecenoate (n-C18:1) | cytosol | 3.1.1.5 | WP_000487640.1 or ERCG_RS00900 | -
Lysophospholipase L2 (2-acylglycerophosphoglycerol, n-C12:0) | 2-Acyl-sn-glycero-3-phosphoglycerol (n-C12:0) + H2O -> laurate + Glycerophosphoglycerol + H+ | cytosol | 3.1.1.5 | ERCG_RS00900 or WP_000487640.1 | -
Lysophospholipase L2 (2-acylglycerophosphoglycerol, n-C14:0) | 2-Acyl-sn-glycero-3-phosphoglycerol (n-C14:0) + H2O -> Glycerophosphoglycerol + H+ + tetradecanoate (n-C14:0) | cytosol | 3.1.1.5 | WP_000487640.1 or ERCG_RS00900 | -
Lysophospholipase L2 (2-acylglycerophosphoglycerol, n-C14:1) | 2-Acyl-sn-glycero-3-phosphoglycerol (n-C14:1) + H2O -> Glycerophosphoglycerol + H+ + tetradecenoate (n-C14:1) | cytosol | 3.1.1.5 | WP_000487640.1 or ERCG_RS00900 | -
Lysophospholipase L2 (2-acylglycerophosphoglycerol, n-C16:0) | 2-Acyl-sn-glycero-3-phosphoglycerol (n-C16:0) + H2O -> Glycerophosphoglycerol + H+ + Hexadecanoate (n-C16:0) | cytosol | 3.1.1.5 | WP_000487640.1 or ERCG_RS00900 | -
Lysophospholipase L2 (2-acylglycerophosphoglycerol, n-C16:1) | 2-Acyl-sn-glycero-3-phosphoglycerol (n-C16:1) + H2O -> Glycerophosphoglycerol + H+ + Hexadecenoate (n-C16:1) | cytosol | 3.1.1.5 | WP_000487640.1 or ERCG_RS00900 | -
Lysophospholipase L2 (2-acylglycerophosphoglycerol, n-C18:0) | 2-Acyl-sn-glycero-3-phosphoglycerol (n-C18:0) + H2O -> Glycerophosphoglycerol + H+ + octadecanoate (n-C18:0) | cytosol | 3.1.1.5 | ERCG_RS00900 or WP_000487640.1 | -
Lysophospholipase L2 (2-acylglycerophosphoglycerol, n-C18:1) | 2-Acyl-sn-glycero-3-phosphoglycerol (n-C18:1) + H2O -> Glycerophosphoglycerol + H+ + octadecenoate (n-C18:1) | cytosol | 3.1.1.5 | ERCG_RS00900 or WP_000487640.1 | -
Serine-phosphoethanolamine ethanolaminephosphohydrolase | H2O + Serine phosphoethanolamine <-> O-phosphonatoethanaminium(1-) + H+ + L-serine | cytosol | - | ERCG_RS09390 | -
Phosphoethanolamine Cytidyltransferase | CTP + O-phosphonatoethanaminium(1-) + H+ -> CDP-ethanolamine(1-) + Diphosphate | cytosol | 2.7.7.14 | ERCG_RS20445 | -
Alkyl Acylglycerol Phosphoethanolamine Transferase | 1-alkyl 2-acylglycerol + CDP-ethanolamine(1-) + H+ -> 1-alkyl 2-acylglycerol 3-phosphoethanolamine + CMP + H2O | cytosol | - | WP_000964134.1 or ERCG_RS05190 | -
S-Adenosyl-L-Methionine:Ethanolamine-Phosphate N-Methyltransferase | S-Adenosyl-L-methionine + O-phosphonatoethanaminium(1-) <-> N-methylethanolaminium phosphate(1-) + S-Adenosyl-L-homocysteine + H+ | cytosol | 2.1.1.103 | WP_000139044.1 | -
CTP:N-methylethanolamine-phosphate cytidylyltransferase | N-methylethanolaminium phosphate(1-) + CTP + H+ <-> CDP-N-methylethanolamine + Diphosphate | cytosol | - | WP_000246135.1 or ERCG_RS08075 | -

Subsystem: Glycerophospholipid metabolism